One subsystem of Pseudomonas_aeruginosa_F34365_SEED_model (liaochen1988/Source_code_for_Pseudomonas_Metabolomics_Paper), a genome-scale metabolic model of Pseudomonas aeruginosa: 13 reactions and 8 genes.
The model file names no subsystems; reactions are grouped by the subsystem or pathway that their identifiers have in BiGG, VMH, KEGG or MetaCyc, so a group may be only a fragment of its pathway.

- NADPH + H+ + 1-Hydroxy-2-methyl-2-butenyl 4-diphosphate => H2O + NADP + DMAPP in the cytosol_0. dimethyallyl diphosphate:NADP+ oxidoreductase (EC 1.17.1.2), encoded by fig|287.6616.peg.4976.
- Isopentenyldiphosphate + DMAPP => PPi + H+ + Geranyldiphosphate in the cytosol_0. Dimethylallyl-diphosphate:isopentenyl-diphosphate (EC 2.5.1.1), encoded by unknown genes and fig|287.6616.peg.919 and unknown gene.
- Isopentenyldiphosphate + Geranyldiphosphate => PPi + H+ + Farnesyldiphosphate in the cytosol_0. Geranyl-diphosphate:isopentenyl-diphosphate geranyltrans-transferase (EC 2.5.1.10), encoded by (fig|287.6616.peg.919 and unknown genes or fig|287.6616.peg.919.
- 8 Isopentenyldiphosphate + Farnesyldiphosphate <=> 8 PPi + 8 H+ + Bactoprenyl diphosphate in the cytosol_0. Undecaprenyl diphosphate synthase (EC 2.5.1.31), encoded by fig|287.6616.peg.1386.
- 3 Isopentenyldiphosphate + Farnesyldiphosphate => all-trans-Hexaprenyl diphosphate + 3 H+ + 3 PPi in the cytosol_0. 2E 6E farnesyl diphosphate isopentenyl diphosphate farnesyltranstransferase adding 3 isopentenyl units (EC 2.5.1.83), encoded by unknown gene.
- NADP + 2-C-methyl-D-erythritol4-phosphate <=> NADPH + H+ + 1-deoxy-D-xylulose5-phosphate in the cytosol_0. 1-Deoxy-D-xylulose-5-phosphate isomeroreductase (EC 1.1.1.267), encoded by fig|287.6616.peg.1388.
- NADH + H+ + 1-Hydroxy-2-methyl-2-butenyl 4-diphosphate => H2O + NAD + DMAPP in the cytosol_0. 1-hydroxy-2-methyl-2-(E)-butenyl 4-diphosphate reductase (dmpp) (EC 1.17.1.2), encoded by fig|287.6616.peg.4976.
- ATP + Mevalonic acid <=> ADP + H+ + 5-phosphomevalonate in the cytosol_0. ATP:(R)-mevalonate 5-phosphotransferase (EC 2.7.1.36), encoded by fig|287.6616.peg.2829.
- NADH + H+ + 1-Hydroxy-2-methyl-2-butenyl 4-diphosphate => H2O + NAD + Isopentenyldiphosphate in the cytosol_0. isopentenyl diphosphate NAD oxidoreductase (EC 1.17.1.2), encoded by fig|287.6616.peg.4976.
- CTP + 2-C-methyl-D-erythritol4-phosphate <=> PPi + 4--cytidine5-diphospho-2-C-methyl-D-erythritol in the cytosol_0. CTP: 2-C-Methyl-D-erythritol 4-phosphate cytidylyltransferase (EC 2.7.7.60), encoded by fig|287.6616.peg.1406.
- ATP + 4--cytidine5-diphospho-2-C-methyl-D-erythritol <=> ADP + H+ + 2-phospho-4--cytidine5-diphospho-2-C-methyl-D-erythritol in the cytosol_0. ATP 4 Cytidine 5 diphospho 2 C methyl D erythritol 2 phosphotransferase (EC 2.7.1.148), encoded by fig|287.6616.peg.5096.
- 2-phospho-4--cytidine5-diphospho-2-C-methyl-D-erythritol <=> CMP + 2-C-methyl-D-erythritol2-4-cyclodiphosphate in the cytosol_0. 2 Phospho 4 cytidine 5 diphospho 2 C methyl D erythritol CMP lyase cyclizing (EC 4.6.1.12), encoded by fig|287.6616.peg.1412.
- NADPH + H+ + 1-Hydroxy-2-methyl-2-butenyl 4-diphosphate => H2O + NADP + Isopentenyldiphosphate in the cytosol_0. isopentenyl-diphosphate:NAD(P)+ oxidoreductase (EC 1.17.1.2), encoded by fig|287.6616.peg.4976.

Subsystem: Terpenoid backbone biosynthesis